One subsystem of Path2Models BMID000000141358, a genome-scale metabolic model of Corynebacterium diphtheriae (strain HC03): 2 reactions and 2 genes.
The model assigns no subsystems; reactions are grouped by the KEGG pathway of their KEGG reaction, so a group may be only a fragment of its pathway. Arrows are two-way because the pipeline did not curate directions.

1. Phosphonoacetate phosphonohydrolase, EC 3.11.1.2
   H2O + hydrogen phosphonatoacetate(2-) <=> H(+) + acetate + phosphate  (intracellular)
   Genes: CDHC03_1028

2. acetyl-CoA:demethylphosphinothricin N-acetyltransferase, EC 2.3.1.-
   H(+) + CoA + N-acetyl demethylphosphinothricin <=> acetyl-CoA(4-) + demethyl-phosphinothricin  (intracellular)
   Genes: CDHC03_0839

Genes: CDHC03_1028, CDHC03_0839

Subsystem: Phosphonate and phosphinate metabolism